# Microbial metabolism in diverse environments - Pseudomonas phenolilytica (part 2 of 2)
KEGG pathway pphn01120
Organism: Pseudomonas phenolilytica (Prokaryotes > Bacteria > other Gammaproteobacteria > Pseudomonas)
Projected from a reference pathway through KEGG orthologs, so not all of it need apply to this organism.

[Further reactions]
* Succinate <=> Succinyl-CoA. Succinyl-CoA + Acetate <=> Acetyl-CoA + Succinate (R10343, EC 2.8.3.18). Catalysed by succinyl-CoA:acetate CoA-transferase: HU825_02610.
* Fumarate + Acetoacetate <=> 4-Fumarylacetoacetate. Acetoacetate + Fumarate <=> 4-Fumarylacetoacetate + H2O (R01364, EC 3.7.1.2). Catalysed by fumarylacetoacetase: fahA (HU825_12110).
* (S)-Malate <=> Glyoxylate. (S)-Malate + CoA <=> Acetyl-CoA + H2O + Glyoxylate (R00472, EC 2.3.3.9). Catalysed by malate synthase: HU825_03020, HU825_03405.
* Pyruvate <=> Phosphoenolpyruvate. ATP + Pyruvate <=> ADP + Phosphoenolpyruvate (R00200, EC 2.7.1.40). Catalysed by pyruvate kinase: pyk (HU825_00810), pyk (HU825_09745).
* Pyruvate <=> Acetyl-CoA. Pyruvate + CoA + NAD+ <=> Acetyl-CoA + CO2 + NADH + H+ (R00209, EC 1.2.1.104). Catalysed by pyruvate dehydrogenase E1 component: aceE (HU825_03245); dihydrolipoyl dehydrogenase: lpdA (HU825_13540); pyruvate dehydrogenase E2 component (dihydrolipoyllysine-residue acetyltransferase): aceF (HU825_03250).
* Succinate semialdehyde <=> Succinate. Succinate semialdehyde + NAD+ + H2O <=> Succinate + NADH + H+ (R00713, EC 1.2.1.16). Catalysed by succinate-semialdehyde dehydrogenase / glutarate-semialdehyde dehydrogenase: gabD.
* Succinate semialdehyde <=> Succinate. Succinate semialdehyde + NADP+ + H2O <=> Succinate + NADPH + H+ (R00714, EC 1.2.1.16, 1.2.1.79). Catalysed by succinate-semialdehyde dehydrogenase / glutarate-semialdehyde dehydrogenase: gabD.
* 4-Methylcatechol <=> 3-Methyl-cis,cis-hexadienedioate. 4-Methylcatechol + Oxygen <=> 3-Methyl-cis,cis-hexadienedioate (R05299, EC 1.13.11.1). Catalysed by catechol 1,2-dioxygenase: catA.
* 3-Methyl-cis,cis-hexadienedioate <=> 3-Methylmuconolactone (R09229, EC 5.5.1.1). Catalysed by muconate cycloisomerase: HU825_11455.
* L-Glutamate <=> L-Glutamine. 2 L-Glutamate + NADP+ <=> L-Glutamine + 2-Oxoglutarate + NADPH + H+ (R00114, EC 1.4.1.13). Catalysed by glutamate synthase (NADPH) large chain: gltB; glutamate synthase (NADPH) small chain: HU825_07390.
* L-Glutamate <=> 2-Oxoglutarate. L-Glutamate + NAD+ + H2O <=> 2-Oxoglutarate + Ammonia + NADH + H+ (R00243, EC 1.4.1.2). Catalysed by glutamate dehydrogenase: HU825_16070.
* 2-Oxoglutarate <=> Succinyl-CoA. 2-Oxoglutarate + CoA + NAD+ <=> Succinyl-CoA + CO2 + NADH + H+ (R08549, EC 1.2.1.105). Catalysed by 2-oxoglutarate dehydrogenase E1 component: HU825_13530; dihydrolipoyl dehydrogenase: lpdA; 2-oxoglutarate dehydrogenase E2 component (dihydrolipoamide succinyltransferase): odhB (HU825_13535).
* 4-Aminobutanoate <=> Succinate semialdehyde. 4-Aminobutanoate + 2-Oxoglutarate <=> Succinate semialdehyde + L-Glutamate (R01648, EC 2.6.1.19). Catalysed by 5-aminovalerate/4-aminobutyrate aminotransferase: gabT.
* L-Glutamate <=> L-Glutamyl-tRNA(Glu). tRNA(Glu) + L-Glutamate + ATP <=> L-Glutamyl-tRNA(Glu) + Diphosphate + AMP (R05578, EC 6.1.1.17). Catalysed by glutamyl-tRNA synthetase: HU825_00345.
* L-Glutamyl-tRNA(Glu) <=> (S)-4-Amino-5-oxopentanoate. L-Glutamyl-tRNA(Glu) + NADPH + H+ <=> (S)-4-Amino-5-oxopentanoate + tRNA(Glu) + NADP+ (R04109, EC 1.2.1.70). Catalysed by glutamyl-tRNA reductase: HU825_01110.
* (S)-4-Amino-5-oxopentanoate <=> 5-Aminolevulinate. 5-Aminolevulinate <=> (S)-4-Amino-5-oxopentanoate (R02272, EC 5.4.3.8). Catalysed by glutamate-1-semialdehyde 2,1-aminomutase: hemL (HU825_02640).
* 5-Aminolevulinate <=> Porphobilinogen. 2 5-Aminolevulinate <=> Porphobilinogen + 2 H2O (R00036, EC 4.2.1.24). Catalysed by porphobilinogen synthase: hemB (HU825_07275).
* Porphobilinogen <=> Hydroxymethylbilane. 4 Porphobilinogen + H2O <=> Hydroxymethylbilane + 4 Ammonia (R00084, EC 2.5.1.61). Catalysed by hydroxymethylbilane synthase: hemC (HU825_07200).
* Hydroxymethylbilane <=> Uroporphyrinogen III. Hydroxymethylbilane <=> Uroporphyrinogen III + H2O (R03165, EC 4.2.1.75). Catalysed by uroporphyrinogen-III synthase: HU825_07205.
* Uroporphyrinogen III <=> Precorrin 2. 2 S-Adenosyl-L-methionine + Uroporphyrinogen III <=> 2 S-Adenosyl-L-homocysteine + Precorrin 2 (R03194, EC 2.1.1.107). Catalysed by uroporphyrin-III C-methyltransferase / precorrin-2 dehydrogenase / sirohydrochlorin ferrochelatase: cobA (HU825_12875); uroporphyrin-III C-methyltransferase: cobA (HU825_08960), cobA (HU825_16150); uroporphyrin-III C-methyltransferase: HU825_07210.
* Precorrin 2 <=> Sirohydrochlorin. Precorrin 2 + NAD+ <=> Sirohydrochlorin + NADH + H+ (R03947, EC 1.3.1.76). Catalysed by uroporphyrin-III C-methyltransferase / precorrin-2 dehydrogenase / sirohydrochlorin ferrochelatase: cobA.
* Isocitrate <=> Glyoxylate. Isocitrate <=> Succinate + Glyoxylate (R00479, EC 4.1.3.1). Catalysed by isocitrate/methylisocitrate lyase: HU825_12760.
* 3-Phospho-D-glycerate <=> 3-Phosphonooxypyruvate. 3-Phospho-D-glycerate + NAD+ <=> 3-Phosphonooxypyruvate + NADH + H+ (R01513, EC 1.1.1.95). Catalysed by D-3-phosphoglycerate dehydrogenase / 2-oxoglutarate reductase: serA (HU825_06855).
* D-Glyceraldehyde 3-phosphate <=> 3-Phospho-D-glycerate. D-Glyceraldehyde 3-phosphate + NADP+ + H2O <=> 3-Phospho-D-glycerate + NADPH + H+ (R01058, EC 1.2.1.9). Catalysed by glyceraldehyde-3-phosphate dehydrogenase (NADP+): HU825_01890.
* D-Ribose 5-phosphate <=> 5-Phospho-alpha-D-ribose 1-diphosphate. ATP + D-Ribose 5-phosphate <=> AMP + 5-Phospho-alpha-D-ribose 1-diphosphate (R01049, EC 2.7.6.1). Catalysed by ribose-phosphate pyrophosphokinase: HU825_01140, HU825_01975.
* L-Serine <=> O-Acetyl-L-serine. L-Serine + Acetyl-CoA <=> O-Acetyl-L-serine + CoA (R00586, EC 2.3.1.30). Catalysed by serine O-acetyltransferase: cysE (HU825_11190).
* Hydrogen sulfide + O-Acetyl-L-serine <=> Acetate + L-Cysteine. O-Acetyl-L-serine + Hydrogen sulfide <=> L-Cysteine + Acetate (R00897, EC 2.5.1.47). Catalysed by cysteine synthase: cysK (HU825_11635).
* L-Serine <=> 5,10-Methylenetetrahydromethanopterin. L-Serine + 5,6,7,8-Tetrahydromethanopterin <=> 5,10-Methylenetetrahydromethanopterin + Glycine + H2O (R09099, EC 2.1.2.1). Catalysed by glycine hydroxymethyltransferase: HU825_08410, HU825_13105.
* 2-Phospho-D-glycerate <=> 3-Phospho-D-glycerate (R01518, EC 5.4.2.12). Catalysed by 2,3-bisphosphoglycerate-independent phosphoglycerate mutase: HU825_04130.
* alpha-D-Glucose 6-phosphate <=> beta-D-Fructose 6-phosphate (R02740, EC 5.3.1.9). Catalysed by glucose-6-phosphate isomerase: pgi.
* Toluate <=> cis-1,2-Dihydroxy-4-methylcyclohexa-3,5-diene-1-carboxylate. Toluate + Oxygen + NADPH + H+ <=> cis-1,2-Dihydroxy-4-methylcyclohexa-3,5-diene-1-carboxylate + NADP+ (R05291, EC 1.14.12.-). Catalysed by benzoate/toluate 1,2-dioxygenase subunit alpha: benA; benzoate/toluate 1,2-dioxygenase subunit beta: benB; benzoate/toluate 1,2-dioxygenase reductase component: HU825_11440.
* cis-1,2-Dihydroxy-4-methylcyclohexa-3,5-diene-1-carboxylate <=> 4-Methylcatechol. cis-1,2-Dihydroxy-4-methylcyclohexa-3,5-diene-1-carboxylate + NADP+ <=> 4-Methylcatechol + CO2 + NADPH + H+ (R05293, EC 1.3.1.67). Catalysed by dihydroxycyclohexadiene carboxylate dehydrogenase: HU825_11445.
* Homogentisate <=> 4-Maleylacetoacetate. Homogentisate + Oxygen <=> 4-Maleylacetoacetate (R02519, EC 1.13.11.5). Catalysed by homogentisate 1,2-dioxygenase: HU825_12105.
* 4-Maleylacetoacetate <=> 4-Fumarylacetoacetate (R03181, EC 5.2.1.2). Catalysed by maleylacetoacetate isomerase: maiA (HU825_08800).
* 4-Hydroxybenzoate <=> Phenol. 4-Hydroxybenzoate <=> Phenol + CO2 (R01238, EC 4.1.1.61). Catalysed by flavin prenyltransferase: HU825_02415.
* Formate <=> CO2. Formate + NAD+ <=> H+ + CO2 + NADH (R00519, EC 1.17.1.9). Catalysed by formate dehydrogenase major subunit: fdnG (HU825_06025); formate dehydrogenase iron-sulfur subunit: fdxH (HU825_06020); formate dehydrogenase subunit gamma: HU825_06015.
* Formate <=> CO2. Formate + Coenzyme F420 <=> CO2 + Reduced coenzyme F420 (R10797, EC 1.17.98.3). Catalysed by formate dehydrogenase (coenzyme F420) alpha subunit: fdhF.
* 4-Hydroxybenzoate <=> 4-Hydroxybenzoyl-CoA. 4-Hydroxybenzoyl-CoA + H2O <=> 4-Hydroxybenzoate + CoA (R01301, EC 3.1.2.23). Catalysed by 4-hydroxybenzoyl-CoA thioesterase: ybgC (HU825_00600).
* Benzoate <=> (1R,6S)-1,6-Dihydroxycyclohexa-2,4-diene-1-carboxylate. Benzoate + NADPH + H+ + Oxygen <=> (1R,6S)-1,6-Dihydroxycyclohexa-2,4-diene-1-carboxylate + NADP+ (R05622, EC 1.14.12.10). Catalysed by benzoate/toluate 1,2-dioxygenase subunit alpha: benA; benzoate/toluate 1,2-dioxygenase subunit beta: benB; benzoate/toluate 1,2-dioxygenase reductase component: HU825_11440.
* 2,3-Dihydroxytoluene <=> 2-Hydroxy-6-keto-2,4-heptadienoate. 2,3-Dihydroxytoluene + Oxygen <=> 2-Hydroxy-6-keto-2,4-heptadienoate (R04089, EC 1.13.11.2). Catalysed by catechol 2,3-dioxygenase: HU825_05025.
* S-(Hydroxymethyl)glutathione <=> S-Formylglutathione. S-(Hydroxymethyl)glutathione + NAD+ <=> S-Formylglutathione + NADH + H+ (R06983, EC 1.1.1.284). Catalysed by S-(hydroxymethyl)glutathione dehydrogenase / alcohol dehydrogenase: HU825_12565.
* S-Formylglutathione <=> Formate. S-Formylglutathione + H2O <=> Formate + Glutathione (R00527, EC 3.1.2.12). Catalysed by S-formylglutathione hydrolase: fghA (HU825_12570).
* Toluene <=> o-Cresol. Toluene + Oxygen + NADH + H+ <=> o-Cresol + NAD+ + H2O (R03560, EC 1.14.13.243). Catalysed by phenol/toluene 2-monooxygenase (NADH) P3/A3: HU825_05005; phenol/toluene 2-monooxygenase (NADH) P1/A1: HU825_05015; phenol/toluene 2-monooxygenase (NADH) P2/A2: HU825_05010; phenol/toluene 2-monooxygenase (NADH) P4/A4: HU825_05000; phenol/toluene 2-monooxygenase (NADH) P5/A5: HU825_04995; phenol/toluene 2-monooxygenase (NADH) P0/A0: HU825_05020.
* o-Cresol <=> 2,3-Dihydroxytoluene. o-Cresol + Oxygen + NADH + H+ <=> 2,3-Dihydroxytoluene + NAD+ + H2O (R03608, EC 1.14.13.243). Catalysed by phenol/toluene 2-monooxygenase (NADH) P3/A3: HU825_05005; phenol/toluene 2-monooxygenase (NADH) P1/A1: HU825_05015; phenol/toluene 2-monooxygenase (NADH) P2/A2: HU825_05010; phenol/toluene 2-monooxygenase (NADH) P4/A4: HU825_05000; phenol/toluene 2-monooxygenase (NADH) P5/A5: HU825_04995; phenol/toluene 2-monooxygenase (NADH) P0/A0: HU825_05020.
* Coenzyme F420 <=> Reduced coenzyme F420. Coenzyme F420 + Hydrogen <=> Reduced coenzyme F420 (R03025, EC 1.12.98.1). Catalysed by coenzyme F420 hydrogenase subunit beta: HU825_11530.
* D-Gluconic acid <=> 6-Phospho-D-gluconate. ATP + D-Gluconic acid <=> ADP + 6-Phospho-D-gluconate (R01737, EC 2.7.1.12). Catalysed by gluconokinase: HU825_14050.
* L-Aspartate 4-semialdehyde <=> (2S,4S)-4-Hydroxy-2,3,4,5-tetrahydrodipicolinate. L-Aspartate 4-semialdehyde + Pyruvate <=> (2S,4S)-4-Hydroxy-2,3,4,5-tetrahydrodipicolinate + H2O (R10147, EC 4.3.3.7). Catalysed by 4-hydroxy-tetrahydrodipicolinate synthase: HU825_00525.
* Ectoine <=> 5-Hydroxyectoine. Ectoine + 2-Oxoglutarate + Oxygen <=> 5-Hydroxyectoine + Succinate + CO2 (R08050, EC 1.14.11.55). Catalysed by ectoine hydroxylase: thpD (HU825_06085).
* 3-Hydroxypimeloyl-CoA <=> 3-Oxopimeloyl-CoA. 3-Hydroxypimeloyl-CoA + NAD+ <=> 3-Oxopimeloyl-CoA + NADH + H+ (R05305, EC 1.1.1.35). Catalysed by 3-hydroxyacyl-CoA dehydrogenase / enoyl-CoA hydratase / 3-hydroxybutyryl-CoA epimerase / enoyl-CoA isomerase: fadB; 3-hydroxyacyl-CoA dehydrogenase: HU825_04550.
* 3-Oxopimeloyl-CoA <=> Glutaryl-CoA. 3-Oxopimeloyl-CoA + CoA <=> Glutaryl-CoA + Acetyl-CoA (R05586, EC 2.3.1.16). Catalysed by acetyl-CoA acyltransferase: fadA, HU825_16795.
* Xanthine <=> Urate. Xanthine + NAD+ + H2O <=> Urate + NADH + H+ (R02103, EC 1.17.1.4). Catalysed by xanthine dehydrogenase small subunit: xdhA (HU825_00715); xanthine dehydrogenase large subunit: xdhB (HU825_00720).
* 5-Hydroxyisourate <=> 5-Hydroxy-2-oxo-4-ureido-2,5-dihydro-1H-imidazole-5-carboxylate. 5-Hydroxyisourate + H2O <=> 5-Hydroxy-2-oxo-4-ureido-2,5-dihydro-1H-imidazole-5-carboxylate (R06601, EC 3.5.2.17). Catalysed by 5-hydroxyisourate hydrolase: uraH (HU825_00780), uraH (HU825_10245).
* (S)-Allantoin <=> Allantoate. (S)-Allantoin + H2O <=> Allantoate (R02425, EC 3.5.2.5). Catalysed by allantoinase: puuE (HU825_10240).
* Allantoate <=> (S)-Ureidoglycolate + Urea. Allantoate + H2O <=> (S)-Ureidoglycolate + Urea (R02422, EC 3.5.3.4). Catalysed by allantoicase: alc (HU825_10230).
* Ammonia <=> L-Glutamine. ATP + L-Glutamate + Ammonia <=> ADP + Orthophosphate + L-Glutamine (R00253, EC 6.3.1.2). Catalysed by glutamine synthetase: glnA (HU825_03520), HU825_04425, HU825_04435.
* Acrylic acid <=> Propenoyl-CoA. Acetyl-CoA + Acrylic acid <=> Acetate + Propenoyl-CoA (R05509, EC 2.8.3.12). Catalysed by glutaconate CoA-transferase, subunit A: HU825_10280; glutaconate CoA-transferase, subunit B: HU825_10285, HU825_14500.
* 3'-Phosphoadenylyl sulfate <=> Adenylyl sulfate. 3'-Phosphoadenylyl sulfate + H2O <=> Adenylyl sulfate + Orthophosphate (R00508, EC 3.1.3.7). Catalysed by 3'(2'), 5'-bisphosphate nucleotidase: cysQ (HU825_03670).
* O-Succinyl-L-homoserine + Hydrogen sulfide <=> L-Homocysteine + Succinate (R01288, EC 2.5.1.-). Catalysed by O-succinylhomoserine sulfhydrylase: HU825_13380.
* Thiosulfate <=> Sulfite. Thiosulfate + Cyanide ion <=> Sulfite + Thiocyanate (R01931, EC 2.8.1.1). Catalysed by thiosulfate/3-mercaptopyruvate sulfurtransferase: HU825_00185, HU825_02840; thiosulfate sulfurtransferase: glpE (HU825_07505); thiosulfate sulfurtransferase: HU825_16650.
* D-Glucose 1-phosphate <=> UDP-glucose. UTP + D-Glucose 1-phosphate <=> Diphosphate + UDP-glucose (R00289, EC 2.7.7.9). Catalysed by UTP--glucose-1-phosphate uridylyltransferase: galU (HU825_14285).
* O-Phospho-L-serine <=> L-Serine. O-Phospho-L-serine + H2O <=> L-Serine + Orthophosphate (R00582, EC 3.1.3.3). Catalysed by phosphoserine phosphatase: serB (HU825_02865); phosphoserine / homoserine phosphotransferase: thrH (HU825_16380).
* Ethanol <=> Acetaldehyde. Ethanol + NADP+ <=> Acetaldehyde + NADPH + H+ (R00746, EC 1.1.1.2). Catalysed by alcohol dehydrogenase (NADP+): HU825_11305.
* Ethanol <=> Acetaldehyde. Ethanol + NAD+ <=> Acetaldehyde + NADH + H+ (R00754, EC 1.1.1.1). Catalysed by S-(hydroxymethyl)glutathione dehydrogenase / alcohol dehydrogenase: HU825_12565; alcohol dehydrogenase, propanol-preferring: HU825_04730, adhP (HU825_08145).
* D-Fructose 1-phosphate <=> Glycerone phosphate. D-Fructose 1-phosphate <=> Glycerone phosphate + D-Glyceraldehyde (R02568, EC 4.1.2.13). Catalysed by fructose-bisphosphate aldolase, class II: fba.
* beta-D-Glucose <=> D-Glucono-1,5-lactone. beta-D-Glucose + NAD+ <=> D-Glucono-1,5-lactone + NADH + H+ (R01520, EC 1.1.1.47). Catalysed by glucose 1-dehydrogenase: HU825_03390.
* beta-D-Glucose <=> D-Glucono-1,5-lactone. beta-D-Glucose + NADP+ <=> D-Glucono-1,5-lactone + NADPH + H+ (R01521, EC 1.1.1.47). Catalysed by glucose 1-dehydrogenase: HU825_03390.
* beta-D-Glucose <=> beta-D-Glucose 6-phosphate. ATP + beta-D-Glucose <=> ADP + beta-D-Glucose 6-phosphate (R01600, EC 2.7.1.2). Catalysed by glucokinase: HU825_01915, HU825_17010.
* alpha-D-Glucose <=> alpha-D-Glucose 6-phosphate. ATP + alpha-D-Glucose <=> ADP + alpha-D-Glucose 6-phosphate (R01786, EC 2.7.1.2). Catalysed by glucokinase: HU825_01915, HU825_17010.
* D-Glucose 1-phosphate <=> alpha-D-Glucose 6-phosphate (R00959, EC 5.4.2.2). Catalysed by phosphoglucomutase: HU825_04935; phosphomannomutase / phosphoglucomutase: HU825_06980.
* Butanal <=> Butanoyl-CoA. Butanal + CoA + NAD+ <=> Butanoyl-CoA + NADH + H+ (R01172, EC 1.2.1.10, 1.2.1.87). Catalysed by acetaldehyde/propanal dehydrogenase: HU825_04965, HU825_14760.
* Butanoyl-CoA <=> Crotonoyl-CoA. Butanoyl-CoA + FAD <=> FADH2 + Crotonoyl-CoA (R01175, EC 1.3.8.1). Catalysed by butyryl-CoA dehydrogenase: HU825_12940.
* (25S)-3-Oxocholest-4-en-26-oyl-CoA <=> 3-Oxocholest-4,24-dien-26-oyl-CoA. (25S)-3-Oxocholest-4-en-26-oyl-CoA + Acceptor <=> 3-Oxocholest-4,24-dien-26-oyl-CoA + Reduced acceptor (R13463, EC 1.3.99.-). Catalysed by 3-oxocholest-4-en-26-oyl-CoA dehydrogenase alpha subunit: HU825_14645.
* Pyridoxamine <=> Pyridoxal. Pyridoxamine + H2O + Oxygen <=> Pyridoxal + Ammonia + Hydrogen peroxide (R01710, EC 1.4.3.5). Catalysed by pyridoxamine 5'-phosphate oxidase: pdxH (HU825_12390).
* Pyridoxine <=> Pyridoxal. Pyridoxine + Oxygen <=> Pyridoxal + Hydrogen peroxide (R01711, EC 1.4.3.5). Catalysed by pyridoxamine 5'-phosphate oxidase: pdxH.
* L-Homoserine <=> O-Phospho-L-homoserine. ATP + L-Homoserine <=> ADP + O-Phospho-L-homoserine (R01771, EC 2.7.1.39). Catalysed by phosphoserine / homoserine phosphotransferase: thrH; homoserine kinase type II: HU825_05400.
* O-Phospho-L-homoserine <=> L-Threonine. O-Phospho-L-homoserine + H2O <=> L-Threonine + Orthophosphate (R01466, EC 4.2.3.1). Catalysed by threonine synthase: HU825_09985.
* L-Threonine <=> Glycine. L-Threonine <=> Glycine + Acetaldehyde (R00751, EC 4.1.2.48). Catalysed by threonine aldolase: HU825_15790.
* L-Homoserine <=> L-Aspartate 4-semialdehyde. L-Homoserine + NAD+ <=> L-Aspartate 4-semialdehyde + NADH + H+ (R01773, EC 1.1.1.3). Catalysed by homoserine dehydrogenase: HU825_09980.
* L-Homoserine <=> L-Aspartate 4-semialdehyde. L-Homoserine + NADP+ <=> L-Aspartate 4-semialdehyde + NADPH + H+ (R01775, EC 1.1.1.3). Catalysed by homoserine dehydrogenase: HU825_09980.
* L-Homoserine <=> O-Succinyl-L-homoserine. Succinyl-CoA + L-Homoserine <=> CoA + O-Succinyl-L-homoserine (R01777, EC 2.3.1.46). Catalysed by homoserine O-acetyltransferase/O-succinyltransferase: HU825_06525.
* Testosterone <=> Androstenedione. Testosterone + NAD+ <=> Androstenedione + NADH + H+ (R01836, EC 1.1.1.51). Catalysed by 3(or 17)beta-hydroxysteroid dehydrogenase: HU825_14715.
* Androstenedione <=> Androsta-1,4-diene-3,17-dione. Androstenedione + Acceptor <=> Androsta-1,4-diene-3,17-dione + Reduced acceptor (R09884, EC 1.3.99.4). Catalysed by 3-oxosteroid 1-dehydrogenase: HU825_14720.
* Androsta-1,4-diene-3,17-dione <=> 9alpha-Hydroxyandrosta-1,4-diene-3,17-dione. Androsta-1,4-diene-3,17-dione + 2 Reduced ferredoxin + 2 H+ + Oxygen <=> 9alpha-Hydroxyandrosta-1,4-diene-3,17-dione + 2 Oxidized ferredoxin + H2O (R09860, EC 1.14.15.30). Catalysed by 3-ketosteroid 9alpha-monooxygenase subunit A: HU825_14425; 3-ketosteroid 9alpha-monooxygenase subunit B: HU825_08370, HU825_14710.
* 3-Hydroxy-9,10-secoandrosta-1,3,5(10)-triene-9,17-dione <=> 3,4-Dihydroxy-9,10-secoandrosta-1,3,5(10)-triene-9,17-dione. 3-Hydroxy-9,10-secoandrosta-1,3,5(10)-triene-9,17-dione + Reduced FMN + Oxygen <=> 3,4-Dihydroxy-9,10-secoandrosta-1,3,5(10)-triene-9,17-dione + FMN + H2O (R09819, EC 1.14.14.12). Catalysed by 3-hydroxy-9,10-secoandrosta-1,3,5(10)-triene-9,17-dione monooxygenase: HU825_14725.
* 3,4-Dihydroxy-9,10-secoandrosta-1,3,5(10)-triene-9,17-dione <=> 3-Hydroxy-5,9,17-trioxo-4,5:9,10-disecoandrosta-1(10),2-dien-4-oate. 3,4-Dihydroxy-9,10-secoandrosta-1,3,5(10)-triene-9,17-dione + Oxygen <=> 3-Hydroxy-5,9,17-trioxo-4,5:9,10-disecoandrosta-1(10),2-dien-4-oate (R04597, EC 1.13.11.25). Catalysed by 3,4-dihydroxy-9,10-secoandrosta-1,3,5(10)-triene-9,17-dione 4,5-dioxygenase: HU825_14510.
* Links 3-Hydroxy-5,9,17-trioxo-4,5:9,10-disecoandrosta-1(10),2-dien-4-oate and 3-[(3aS,4S,7aS)-7a-Methyl-1,5-dioxo-octahydro-1H-inden-4-yl]propanoate. 3-Hydroxy-5,9,17-trioxo-4,5:9,10-disecoandrosta-1(10),2-dien-4-oate + H2O <=> 3-[(3aS,4S,7aS)-7a-Methyl-1,5-dioxo-octahydro-1H-inden-4-yl]propanoate + (2Z,4Z)-2-Hydroxyhexa-2,4-dienoate (R09883, EC 3.7.1.17). Catalysed by 4,5:9,10-diseco-3-hydroxy-5,9,17-trioxoandrosta-1(10),2-diene-4-oate hydrolase: HU825_14570.
* 3-[(3aS,4S,7aS)-7a-Methyl-1,5-dioxo-octahydro-1H-inden-4-yl]propanoate <=> 3-[(3aS,4S,7aS)-7a-Methyl-1,5-dioxo-octahydro-1H-inden-4-yl]propanoyl-CoA. ATP + 3-[(3aS,4S,7aS)-7a-Methyl-1,5-dioxo-octahydro-1H-inden-4-yl]propanoate + CoA <=> AMP + Diphosphate + 3-[(3aS,4S,7aS)-7a-Methyl-1,5-dioxo-octahydro-1H-inden-4-yl]propanoyl-CoA (R10769, EC 6.2.1.41). Catalysed by HIP---CoA ligase: HU825_14705.
* Testosterone <=> Androstenedione. Testosterone + NADP+ <=> Androstenedione + NADPH + H+ (R01838, EC 1.1.1.51). Catalysed by 3(or 17)beta-hydroxysteroid dehydrogenase: HU825_14715.
* N-Succinyl-LL-2,6-diaminoheptanedioate <=> LL-2,6-Diaminoheptanedioate. N-Succinyl-LL-2,6-diaminoheptanedioate + H2O <=> Succinate + LL-2,6-Diaminoheptanedioate (R02734, EC 3.5.1.18). Catalysed by succinyl-diaminopimelate desuccinylase: dapE (HU825_11845).
* LL-2,6-Diaminoheptanedioate <=> meso-2,6-Diaminoheptanedioate (R02735, EC 5.1.1.7). Catalysed by diaminopimelate epimerase: dapF (HU825_07135).
* meso-2,6-Diaminoheptanedioate <=> L-Lysine. meso-2,6-Diaminoheptanedioate <=> L-Lysine + CO2 (R00451, EC 4.1.1.20). Catalysed by diaminopimelate decarboxylase: lysA (HU825_07140).
* 3-Hydroxy-3-(4-methylpent-3-en-1-yl)glutaryl-CoA <=> 7-Methyl-3-oxo-6-octenoyl-CoA. 3-Hydroxy-3-(4-methylpent-3-en-1-yl)glutaryl-CoA <=> 7-Methyl-3-oxo-6-octenoyl-CoA + Acetate (R08090, EC 4.1.3.4). Catalysed by hydroxymethylglutaryl-CoA lyase: HU825_01180, HU825_16680.
* 7-Methyl-3-oxo-6-octenoyl-CoA <=> 5-Methylhex-4-enoyl-CoA + Acetyl-CoA. 7-Methyl-3-oxo-6-octenoyl-CoA + CoA <=> 5-Methylhex-4-enoyl-CoA + Acetyl-CoA (R08091, EC 2.3.1.16). Catalysed by acetyl-CoA acyltransferase: fadA, HU825_16795.
* (2E)-5-Methylhexa-2,4-dienoyl-CoA <=> 3-Hydroxy-5-methylhex-4-enoyl-CoA. (2E)-5-Methylhexa-2,4-dienoyl-CoA + H2O <=> 3-Hydroxy-5-methylhex-4-enoyl-CoA (R08093, EC 4.2.1.17). Catalysed by enoyl-CoA hydratase: HU825_13600, HU825_14675; 3-hydroxyacyl-CoA dehydrogenase / enoyl-CoA hydratase / 3-hydroxybutyryl-CoA epimerase / enoyl-CoA isomerase: fadB.
* 3-Hydroxy-5-methylhex-4-enoyl-CoA <=> 5-Methyl-3-oxo-4-hexenoyl-CoA. 3-Hydroxy-5-methylhex-4-enoyl-CoA + NAD+ <=> 5-Methyl-3-oxo-4-hexenoyl-CoA + NADH + H+ (R08094, EC 1.1.1.35). Catalysed by 3-hydroxyacyl-CoA dehydrogenase / enoyl-CoA hydratase / 3-hydroxybutyryl-CoA epimerase / enoyl-CoA isomerase: fadB.
* 5-Methyl-3-oxo-4-hexenoyl-CoA <=> 3-Methylcrotonyl-CoA. 5-Methyl-3-oxo-4-hexenoyl-CoA + CoA <=> 3-Methylcrotonyl-CoA + Acetyl-CoA (R08095, EC 2.3.1.16). Catalysed by acetyl-CoA acyltransferase: fadA, HU825_16795.
* O-Phospho-L-serine <=> 3-Phosphonooxypyruvate. O-Phospho-L-serine + 2-Oxoglutarate <=> 3-Phosphonooxypyruvate + L-Glutamate (R04173, EC 2.6.1.52). Catalysed by phosphoserine aminotransferase: serC (HU825_13905), serC (HU825_14985).
* 2,3,4,5-Tetrahydrodipicolinate <=> (2S,4S)-4-Hydroxy-2,3,4,5-tetrahydrodipicolinate. 2,3,4,5-Tetrahydrodipicolinate + NAD+ + H2O <=> (2S,4S)-4-Hydroxy-2,3,4,5-tetrahydrodipicolinate + NADH + H+ (R04198, EC 1.17.1.8). Catalysed by 4-hydroxy-tetrahydrodipicolinate reductase: dapB (HU825_01685).
* 2,3,4,5-Tetrahydrodipicolinate <=> (2S,4S)-4-Hydroxy-2,3,4,5-tetrahydrodipicolinate. 2,3,4,5-Tetrahydrodipicolinate + NADP+ + H2O <=> (2S,4S)-4-Hydroxy-2,3,4,5-tetrahydrodipicolinate + NADPH + H+ (R04199, EC 1.17.1.8). Catalysed by 4-hydroxy-tetrahydrodipicolinate reductase: dapB.
* 3-Chloro-cis,cis-muconate <=> Protoanemonin. 3-Chloro-cis,cis-muconate <=> Protoanemonin + Hydrochloric acid + CO2 (R05390, EC 5.5.1.1). Catalysed by muconate cycloisomerase: HU825_11455.
* 2,3,4,5-Tetrahydrodipicolinate <=> N-Succinyl-2-L-amino-6-oxoheptanedioate. Succinyl-CoA + 2,3,4,5-Tetrahydrodipicolinate + H2O <=> CoA + N-Succinyl-2-L-amino-6-oxoheptanedioate (R04365, EC 2.3.1.117). Catalysed by 2,3,4,5-tetrahydropyridine-2,6-dicarboxylate N-succinyltransferase: dapD (HU825_10820).
* N-Succinyl-LL-2,6-diaminoheptanedioate <=> N-Succinyl-2-L-amino-6-oxoheptanedioate. N-Succinyl-LL-2,6-diaminoheptanedioate + 2-Oxoglutarate <=> N-Succinyl-2-L-amino-6-oxoheptanedioate + L-Glutamate (R04475, EC 2.6.1.17). Catalysed by N-succinyldiaminopimelate aminotransferase: dapC (HU825_10845).
* 3-Sulfocatechol <=> 2-Hydroxymuconate. 3-Sulfocatechol + Oxygen + H2O <=> 2-Hydroxymuconate + Sulfite (R07795, EC 1.13.11.2). Catalysed by catechol 2,3-dioxygenase: HU825_05025.
* Ethanol <=> Acetaldehyde. Ethanol + 2 Ferricytochrome c <=> 2 Ferrocytochrome c + Acetaldehyde + 2 H+ (R05198, EC 1.1.2.8). Catalysed by alcohol dehydrogenase (cytochrome c): HU825_14110, HU825_15605.
* 2-Chloroethanol <=> Chloroacetaldehyde. 2-Chloroethanol + 2 Ferricytochrome c <=> Chloroacetaldehyde + 2 Ferrocytochrome c + 2 H+ (R05285, EC 1.1.2.8). Catalysed by alcohol dehydrogenase (cytochrome c): HU825_14110, HU825_15605.
* 4-Methylmuconolactone <=> 3-Methyl-cis,cis-hexadienedioate (R05300, EC 5.5.1.1). Catalysed by muconate cycloisomerase: HU825_11455.
* trans-3-Chloro-2-propene-1-ol <=> trans-3-Chloroallyl aldehyde. trans-3-Chloro-2-propene-1-ol + NAD+ <=> trans-3-Chloroallyl aldehyde + NADH + H+ (R05233, EC 1.1.1.1). Catalysed by S-(hydroxymethyl)glutathione dehydrogenase / alcohol dehydrogenase: HU825_12565; alcohol dehydrogenase, propanol-preferring: HU825_04730, adhP.
* cis-3-Chloro-2-propene-1-ol <=> cis-3-Chloroallyl aldehyde. cis-3-Chloro-2-propene-1-ol + NAD+ <=> cis-3-Chloroallyl aldehyde + NADH + H+ (R05234, EC 1.1.1.1). Catalysed by S-(hydroxymethyl)glutathione dehydrogenase / alcohol dehydrogenase: HU825_12565; alcohol dehydrogenase, propanol-preferring: HU825_04730, adhP.
* 3-Vinylcatechol <=> 2-Hydroxy-6-oxoocta-2,4,7-trienoate. 3-Vinylcatechol + Oxygen <=> 2-Hydroxy-6-oxoocta-2,4,7-trienoate (R05404, EC 1.13.11.2). Catalysed by catechol 2,3-dioxygenase: HU825_05025.
* Benzoylacetyl-CoA <=> Benzoyl-CoA. Benzoylacetyl-CoA + CoA <=> Benzoyl-CoA + Acetyl-CoA (R05506, EC 2.3.1.16). Catalysed by acetyl-CoA acyltransferase: fadA, HU825_16795.
* 4-Chlorocatechol <=> 3-Chloro-cis,cis-muconate. 4-Chlorocatechol + Oxygen <=> 3-Chloro-cis,cis-muconate (R04258, EC 1.13.11.1). Catalysed by catechol 1,2-dioxygenase: catA.
* 4-Chlorocatechol <=> 5-Chloro-2-hydroxymuconic semialdehyde. 4-Chlorocatechol + Oxygen <=> 5-Chloro-2-hydroxymuconic semialdehyde (R05406, EC 1.13.11.2). Catalysed by catechol 2,3-dioxygenase: HU825_05025.
* 1-Hydroxymethylnaphthalene <=> 1-Naphthaldehyde. 1-Hydroxymethylnaphthalene + NAD+ <=> 1-Naphthaldehyde + NADH + H+ (R06917, EC 1.1.1.1). Catalysed by S-(hydroxymethyl)glutathione dehydrogenase / alcohol dehydrogenase: HU825_12565; alcohol dehydrogenase, propanol-preferring: HU825_04730, adhP.
* (2-Naphthyl)methanol <=> 2-Naphthaldehyde. (2-Naphthyl)methanol + NAD+ <=> 2-Naphthaldehyde + NADH + H+ (R06927, EC 1.1.1.1). Catalysed by S-(hydroxymethyl)glutathione dehydrogenase / alcohol dehydrogenase: HU825_12565; alcohol dehydrogenase, propanol-preferring: HU825_04730, adhP.
* Trinitrotoluene <=> 4-Hydroxylamino-2,6-dinitrotoluene. Trinitrotoluene + 2 NADPH + 2 H+ <=> 4-Hydroxylamino-2,6-dinitrotoluene + 2 NADP+ + H2O (R08014, EC 1.-.-.-). Catalysed by N-ethylmaleimide reductase: HU825_14545.
* Trinitrotoluene <=> 4-Hydroxylamino-2,6-dinitrotoluene. Trinitrotoluene + 2 NADH + 2 H+ <=> 4-Hydroxylamino-2,6-dinitrotoluene + 2 NAD+ + H2O (R08017, EC 1.-.-.-). Catalysed by N-ethylmaleimide reductase: HU825_14545.
* Trinitrotoluene <=> 2-Hydroxylamino-4,6-dinitrotoluene. Trinitrotoluene + 2 NADH + 2 H+ <=> 2-Hydroxylamino-4,6-dinitrotoluene + 2 NAD+ + H2O (R08042, EC 1.-.-.-). Catalysed by N-ethylmaleimide reductase: HU825_14545.
* 2-Fluorobenzoate <=> 2-Fluorocyclohexadiene-cis,cis-1,2-diol-1-carboxylate. 2-Fluorobenzoate + NADH + H+ + Oxygen <=> 2-Fluorocyclohexadiene-cis,cis-1,2-diol-1-carboxylate + NAD+ (R08100, EC 1.14.12.10). Catalysed by benzoate/toluate 1,2-dioxygenase subunit alpha: benA; benzoate/toluate 1,2-dioxygenase subunit beta: benB; benzoate/toluate 1,2-dioxygenase reductase component: HU825_11440.
* 2-Fluorobenzoate <=> 6-Fluorocyclohexadiene-cis,cis-1,2-diol-1-carboxylate. 2-Fluorobenzoate + NADH + H+ + Oxygen <=> 6-Fluorocyclohexadiene-cis,cis-1,2-diol-1-carboxylate + NAD+ (R08101, EC 1.14.12.10). Catalysed by benzoate/toluate 1,2-dioxygenase subunit alpha: benA; benzoate/toluate 1,2-dioxygenase subunit beta: benB; benzoate/toluate 1,2-dioxygenase reductase component: HU825_11440.
* 3-Fluorocatechol <=> 2-Fluoro-cis,cis-muconate. 3-Fluorocatechol + Oxygen <=> 2-Fluoro-cis,cis-muconate (R08114, EC 1.13.11.1). Catalysed by catechol 1,2-dioxygenase: catA.
* 4-Fluorocatechol <=> 3-Fluoro-cis,cis-muconate. 4-Fluorocatechol + Oxygen <=> 3-Fluoro-cis,cis-muconate (R08115, EC 1.13.11.1). Catalysed by catechol 1,2-dioxygenase: catA.
* 3-Fluoro-cis,cis-muconate <=> 4-Fluoromuconolactone (R08116, EC 5.5.1.1). Catalysed by muconate cycloisomerase: HU825_11455.
* 3-Fluorobenzoate <=> 3-Fluorocyclohexadiene-cis,cis-1,2-diol-1-carboxylate. 3-Fluorobenzoate + NADH + Oxygen + H+ <=> 3-Fluorocyclohexadiene-cis,cis-1,2-diol-1-carboxylate + NAD+ (R08108, EC 1.14.12.10). Catalysed by benzoate/toluate 1,2-dioxygenase subunit alpha: benA; benzoate/toluate 1,2-dioxygenase subunit beta: benB; benzoate/toluate 1,2-dioxygenase reductase component: HU825_11440.
* 3-Fluorocyclohexadiene-cis,cis-1,2-diol-1-carboxylate <=> 3-Fluorocatechol. 3-Fluorocyclohexadiene-cis,cis-1,2-diol-1-carboxylate + NAD+ <=> 3-Fluorocatechol + NADH + CO2 + H+ (R08111, EC 1.3.1.25). Catalysed by dihydroxycyclohexadiene carboxylate dehydrogenase: HU825_11445.
* 3-Fluorobenzoate <=> 5-Fluorocyclohexadiene-cis,cis-1,2-diol-1-carboxylate. 3-Fluorobenzoate + NADH + H+ + Oxygen <=> 5-Fluorocyclohexadiene-cis,cis-1,2-diol-1-carboxylate + NAD+ (R08109, EC 1.14.12.10). Catalysed by benzoate/toluate 1,2-dioxygenase subunit alpha: benA; benzoate/toluate 1,2-dioxygenase subunit beta: benB; benzoate/toluate 1,2-dioxygenase reductase component: HU825_11440.
* 5-Fluorocyclohexadiene-cis,cis-1,2-diol-1-carboxylate <=> 4-Fluorocatechol. 5-Fluorocyclohexadiene-cis,cis-1,2-diol-1-carboxylate + NAD+ <=> 4-Fluorocatechol + NADH + CO2 + H+ (R08112, EC 1.3.1.25). Catalysed by dihydroxycyclohexadiene carboxylate dehydrogenase: HU825_11445.
* 4-Fluorobenzoate <=> 4-Fluorocyclohexadiene-cis,cis-1,2-diol-1-carboxylate. 4-Fluorobenzoate + NADH + H+ + Oxygen <=> 4-Fluorocyclohexadiene-cis,cis-1,2-diol-1-carboxylate + NAD+ (R08110, EC 1.14.12.10). Catalysed by benzoate/toluate 1,2-dioxygenase subunit alpha: benA; benzoate/toluate 1,2-dioxygenase subunit beta: benB; benzoate/toluate 1,2-dioxygenase reductase component: HU825_11440.
* 4-Fluorocyclohexadiene-cis,cis-1,2-diol-1-carboxylate <=> 4-Fluorocatechol. 4-Fluorocyclohexadiene-cis,cis-1,2-diol-1-carboxylate + NAD+ <=> 4-Fluorocatechol + NADH + CO2 + H+ (R08113, EC 1.3.1.25). Catalysed by dihydroxycyclohexadiene carboxylate dehydrogenase: HU825_11445.
* Tetrachlorocatechol <=> Tetrachloro-cis,cis-muconate. Tetrachlorocatechol + Oxygen <=> Tetrachloro-cis,cis-muconate (R09134, EC 1.13.11.1). Catalysed by catechol 1,2-dioxygenase: catA.
* Epiandrosterone <=> 5alpha-Androstane-3,17-dione. Epiandrosterone + NAD+ <=> 5alpha-Androstane-3,17-dione + NADH + H+ (R09956, EC 1.1.1.51). Catalysed by 3(or 17)beta-hydroxysteroid dehydrogenase: HU825_14715.
* Dehydroepiandrosterone <=> 5-Androstene-3,17-dione. Dehydroepiandrosterone + NAD+ <=> 5-Androstene-3,17-dione + NADH + H+ (R09957, EC 1.1.1.51). Catalysed by 3(or 17)beta-hydroxysteroid dehydrogenase: HU825_14715.
* Methanesulfonic acid <=> Sulfite. Methanesulfonic acid + Reduced FMN + Oxygen <=> FMN + Sulfite + H2O + Formaldehyde (R10206, EC 1.14.14.34, 1.14.14.5). Catalysed by FMN reductase: ssuE (HU825_14340); alkanesulfonate monooxygenase: ssuD (HU825_14330).
* 3,24-Dioxocholest-4-en-26-oyl-CoA <=> 3-Oxochol-4-en-24-oyl-CoA. 3,24-Dioxocholest-4-en-26-oyl-CoA + CoA <=> 3-Oxochol-4-en-24-oyl-CoA + Propanoyl-CoA (R13467, EC 2.3.1.16). Catalysed by acetyl-CoA acyltransferase: fadA, HU825_16795.
* 3,22-Dioxochol-4-en-24-oyl-CoA <=> 3-Oxopregnene-20-carboxyl-CoA. 3,22-Dioxochol-4-en-24-oyl-CoA + CoA <=> 3-Oxopregnene-20-carboxyl-CoA + Acetyl-CoA (R13471, EC 2.3.1.16). Catalysed by acetyl-CoA acyltransferase: fadA, HU825_16795.
* 3-Oxo-4,17-pregnadiene-20-carboxyl-CoA <=> 17-Hydroxy-3-oxo-4-pregnene-20-carboxyl-CoA. 3-Oxo-4,17-pregnadiene-20-carboxyl-CoA + H2O <=> 17-Hydroxy-3-oxo-4-pregnene-20-carboxyl-CoA (R13473, EC 4.2.1.-). Catalysed by 3-oxo-4,17-pregnadiene-20-carboxyl-CoA hydratase alpha subunit: HU825_14665; 3-oxo-4,17-pregnadiene-20-carboxyl-CoA hydratase beta subunit: HU825_14655.
* 17-Hydroxy-3-oxo-4-pregnene-20-carboxyl-CoA <=> Androstenedione. 17-Hydroxy-3-oxo-4-pregnene-20-carboxyl-CoA <=> Androstenedione + Propanoyl-CoA (R13474, EC 4.1.3.-). Catalysed by 17-hydroxy-3-oxo-4-pregnene-20-carboxyl-CoA lyase: HU825_14650.
* 3-[(3aS,4S,5R,7aS)-5-Hydroxy-7a-methyl-1-oxooctahydro-1H-inden-4-yl]-3-oxopropanoyl-CoA <=> (3aS,4S,5R,7aS)-5-Hydroxy-7a-methyl-1-oxooctahydro-1H-indene-4-carboxyl-CoA + Acetyl-CoA. 3-[(3aS,4S,5R,7aS)-5-Hydroxy-7a-methyl-1-oxooctahydro-1H-inden-4-yl]-3-oxopropanoyl-CoA + CoA <=> (3aS,4S,5R,7aS)-5-Hydroxy-7a-methyl-1-oxooctahydro-1H-indene-4-carboxyl-CoA + Acetyl-CoA (R13479, EC 2.3.1.16). Catalysed by acetyl-CoA acyltransferase: fadA, HU825_16795.
* 9-Carboxy-6-methyl-3,7-dioxononanoyl-CoA <=> 7-Carboxy-4-methyl-5-oxoheptanoyl-CoA. 9-Carboxy-6-methyl-3,7-dioxononanoyl-CoA + CoA <=> 7-Carboxy-4-methyl-5-oxoheptanoyl-CoA + Acetyl-CoA (R13483, EC 2.3.1.16). Catalysed by acetyl-CoA acyltransferase: fadA, HU825_16795.

[Other genes on the map]
* fdx (HU825_11225): ISC system 2Fe-2S type ferredoxin [K04755]

[Modules complete in this genome]
* Ectoine biosynthesis, aspartate => ectoine (M00033)
* Pentose phosphate pathway, non-oxidative phase, fructose-6P => ribose-5P (M00007)
* Entner-Doudoroff pathway, glucose-6P => glyceraldehyde-3P + pyruvate (M00008)
* Denitrification, nitrate => nitrogen (M00529)
* Benzene degradation, benzene => catechol (M00548)
* Assimilatory nitrate reduction, nitrate => ammonia (M00531)
* Dissimilatory nitrate reduction, nitrate => ammonia (M00530)
* Benzoate degradation, benzoate => catechol / methylbenzoate => methylcatechol (M00551)
* Catechol ortho-cleavage, catechol => 3-oxoadipate (M00568)
* Catechol meta-cleavage, catechol => acetyl-CoA / 4-methylcatechol => propanoyl-CoA (M00569)
* Phosphate acetyltransferase-acetate kinase pathway, acetyl-CoA => acetate (M00579)
* Methylcitrate cycle (M00982)
